One subsystem of tmpcompute (MatheusAmorim7/HepatoModel-dFBA), a genome-scale metabolic model of an organism or community that the file does not name: 4 reactions.
The model file names no subsystems; reactions are grouped by the subsystem or pathway that their identifiers have in BiGG, VMH, KEGG or MetaCyc, so a group may be only a fragment of its pathway.

reaction | equation | compartment | EC | gene rule | PMID
r0165 | UDP(c) + PEP(c) → UTP(c) + Pyruvate(c) | cyto | - | - | -
(S)-Lactate:NAD+ oxidoreductase Glycolysis / Gluconeogenesis / Pyruvate metabolism EC:1.1.1.27 | L-Lactate(p) + NAD+(p) ⇌ Pyruvate(p) + NADH(p) | peroxy | 1.1.1.27 | - | -
Glycolysis / Glyconeogenesis EC:2.7.1.1 | Glucose(c) + ITP(c) → Glucose-6P(c) + IDP(c) | cyto | 2.7.1.1 | - | -
Glycolysis / Glyconeogenesis EC:2.7.1.1 | Glucose(c) + dATP(c) → Glucose-6P(c) + dADP(c) | cyto | 2.7.1.1, 2.7.1.2 | - | -

Subsystem: Glycolysis / Gluconeogenesis